# De Novo Triacylglycerol Biosynthesis TG(21:0/i-16:0/14:0) (SMP0035782, PW036684)

Organism: Homo sapiens
Category: Metabolic

## Description
A triglyceride (TG, triacylglycerol, TAG, or triacylglyceride) is an ester derived from glycerol and three fatty acids. Triglycerides are the main constituents of body fat in humans and other animals, as well as vegetable fat. They are also present in the blood to enable the bidirectional transference of adipose fat and blood glucose from the liver, and are a major component of human skin oils. (Wikipedia) De novo biosynthesis of triglycerides is also known as the phosphatidic acid pathway, and it is mainly associated with the liver and adipose tissue. All membrane-localized enzymes are coloured dark green in the image. First, dihydroxyacetone phosphate (or glycerone phosphate) from glycolysis is used by the cytosolic enzyme glycerol-3-phosphate dehydrogenase [NAD(+)] to synthesize sn-glycerol 3-phosphate. Second, the mitochondrial outer membrane enzyme glycerol-3-phosphate acyltransferase esterifies an acyl-group to the sn-1 position of sn-glycerol 3-phosphate to form 1-acyl-sn-glycerol 3-phosphate (lysophosphatidic acid or LPA). The next three steps are localized to the endoplasmic reticulum membrane. The enzyme 1-acyl-sn-glycerol-3-phosphate acyltransferase converts LPA into phosphatidic acid (1,2-diacyl-sn-glycerol 3-phosphate) by esterifying an acyl-group to the sn-2 position of the glycerol backbone. Next, magnesium-dependent phosphatidate phosphatase catalyzes the conversion of phosphatidic acid into diacylglycerol. Last, the enzyme diacylglycerol O-acyltransferase synthesizes triacylglycerol from diacylglycerol and a fatty acyl-CoA.

## Proteins
Glycerol-3-phosphate acyltransferase 1, mitochondrial (GPAM, Q9HCL2); Glycerol-3-phosphate dehydrogenase [NAD(+)], cytoplasmic (GPD1, P21695); 1-acyl-sn-glycerol-3-phosphate acyltransferase alpha (AGPAT1, Q99943); Diacylglycerol O-acyltransferase 1 (DGAT1, O75907); Phosphatidate phosphatase LPIN1 (LPIN1, Q14693)

## Metabolites
Coenzyme A; DG(21:0/i-16:0/0:0); Dihydroxyacetone phosphate; Glycerol 3-phosphate; Heneicosanoyl-CoA; Hydrogen Ion; Isohexadecanoyl-CoA; LPA(21:0/0:0); NAD; NADH; PA(21:0/i-16:0); Phosphate; TG(21:0/i-16:0/14:0); Tetradecanoyl-CoA; Water

## Reactions and transport
1. NADH + Dihydroxyacetone phosphate + Hydrogen Ion => NAD + Glycerol 3-phosphate; catalyst: Glycerol-3-phosphate dehydrogenase [NAD(+)], cytoplasmic (GPD1)
2. Heneicosanoyl-CoA + Glycerol 3-phosphate => Coenzyme A + LPA(21:0/0:0); catalyst: Glycerol-3-phosphate acyltransferase 1, mitochondrial (GPAM)
3. Isohexadecanoyl-CoA + LPA(21:0/0:0) => Coenzyme A + PA(21:0/i-16:0); catalyst: 1-acyl-sn-glycerol-3-phosphate acyltransferase alpha (AGPAT1)
4. Water + PA(21:0/i-16:0) => DG(21:0/i-16:0/0:0) + Phosphate; catalyst: Phosphatidate phosphatase LPIN1 (LPIN1)
5. DG(21:0/i-16:0/0:0) + Tetradecanoyl-CoA => Coenzyme A + TG(21:0/i-16:0/14:0); catalyst: Diacylglycerol O-acyltransferase 1 (DGAT1)

## Linked pathways
Glycolysis via Dihydroxyacetone phosphate

## References
PMID 18238778, PMID 21873652, PMID 16214399, PMID 8944226, PMID 24549054, PMID 7772607, PMID 14702039, PMID 17974005